One subsystem of Pseudomonas_aeruginosa_W36662_SEED_model (liaochen1988/Source_code_for_Pseudomonas_Metabolomics_Paper), a genome-scale metabolic model of Pseudomonas aeruginosa: 105 reactions and 137 genes.
The model file names no subsystems; reactions are grouped by the subsystem or pathway that their identifiers have in BiGG, VMH, KEGG or MetaCyc, so a group may be only a fragment of its pathway.

1. Transport of dicarboxylates extracellular, EC 2.A.56.-.-
   H+ [extracellular_0] + Fumarate [extracellular_0] <=> H+ [cytosol_0] + Fumarate [cytosol_0]
   Genes: (fig|287.6637.peg.6005 or fig|287.6637.peg.4700) or fig|287.6637.peg.187

2. Urea transport via facilitate diffusion
   Urea [extracellular_0] <=> Urea [cytosol_0]
   Genes: fig|287.6637.peg.4044 or fig|287.6637.peg.1824

3. hydrogenase (ubiquinone-8: 2 protons), EC 1.18.99.1
   2 H+ [cytosol_0] + H2 [cytosol_0] + Ubiquinone-8 [cytosol_0] => 2 H+ [extracellular_0] + Ubiquinol-8 [cytosol_0]
   Genes: unknown genes and fig|287.6637.peg.1190 and unknown genes

4. Transport of succinate extracellular, EC 2.A.56.-.-
   Succinate [extracellular_0] + H+ [extracellular_0] <=> Succinate [cytosol_0] + H+ [cytosol_0]
   Genes: (fig|287.6637.peg.6005 or fig|287.6637.peg.4700) or fig|287.6637.peg.187

5. L-methionine R-oxide transport via ABC system
   H2O [cytosol_0] + ATP [cytosol_0] + L-methionine R-oxide [extracellular_0] => ADP [cytosol_0] + Phosphate [cytosol_0] + H+ [cytosol_0] + L-methionine R-oxide [cytosol_0]
   Genes: (fig|287.6637.peg.2960 or fig|287.6637.peg.6356 or fig|287.6637.peg.1188) and (fig|287.6637.peg.2962 or fig|287.6637.peg.6355) and unknown gene

6. Lead (Pb+2) ABC transporter
   H2O [cytosol_0] + ATP [cytosol_0] + Pb [cytosol_0] => ADP [cytosol_0] + Phosphate [cytosol_0] + H+ [cytosol_0] + Pb [extracellular_0]
   Genes: fig|287.6637.peg.3337 or fig|287.6637.peg.1501 or fig|287.6637.peg.1201 or fig|287.6637.peg.3356 or fig|287.6637.peg.3364

7. glycine transport in/out via proton symport, EC 2.A.3.1.-
   Glycine [extracellular_0] + H+ [extracellular_0] <=> Glycine [cytosol_0] + H+ [cytosol_0]
   Genes: fig|287.6637.peg.295

8. phosphate ABC transporter permease protein
   PPi [cytosol_0] + H+ [cytosol_0] => PPi [extracellular_0] + H+ [extracellular_0]
   Genes: fig|287.6637.peg.6047 or (fig|287.6637.peg.570 or fig|287.6637.peg.5027)

9. salicin transport via PEP:Pyr PTS
   Phosphoenolpyruvate [cytosol_0] + Salicin [extracellular_0] <=> Pyruvate [cytosol_0] + Salicin-6P [cytosol_0]
   Genes: unknown gene and (fig|287.6637.peg.1636 or fig|287.6637.peg.1428) and unknown genes

10. D-glucosamine transport via PEP:Pyr PTS
   Phosphoenolpyruvate [cytosol_0] + GLUM [extracellular_0] <=> Pyruvate [cytosol_0] + D-Glucosamine phosphate [cytosol_0]
   Genes: (fig|287.6637.peg.1636 or fig|287.6637.peg.1428) and unknown gene

11. D-fructose transport via PEP:Pyr PTS
   Phosphoenolpyruvate [cytosol_0] + D-Fructose [extracellular_0] <=> Pyruvate [cytosol_0] + D-fructose-1-phosphate [cytosol_0]
   Genes: (fig|287.6637.peg.1636 or fig|287.6637.peg.1428) and fig|287.6637.peg.1638 and unknown gene and fig|287.6637.peg.1636 and fig|287.6637.peg.1638

12. mannitol transport via PEP:Pyr PTS
   Phosphoenolpyruvate [cytosol_0] + D-Mannitol [extracellular_0] <=> Pyruvate [cytosol_0] + D-mannitol-1-phosphate [cytosol_0]
   Genes: unknown gene and (fig|287.6637.peg.1636 or fig|287.6637.peg.1428) and unknown genes

13. maltose transport via PEP:Pyr PTS
   Phosphoenolpyruvate [cytosol_0] + Maltose [extracellular_0] <=> Pyruvate [cytosol_0] + maltose-6-phosphate [cytosol_0]
   Genes: unknown gene and (fig|287.6637.peg.1636 or fig|287.6637.peg.1428) and unknown genes

14. sucrose transport via PEP:Pyr PTS
   Phosphoenolpyruvate [cytosol_0] + Sucrose [extracellular_0] <=> Pyruvate [cytosol_0] + 6-Phosphosucrose [cytosol_0]
   Genes: (fig|287.6637.peg.1428 or fig|287.6637.peg.1636) and unknown genes

15. Galactitol transport via PEP:Pyr PTS
   Phosphoenolpyruvate [cytosol_0] + Dulcose [extracellular_0] <=> Pyruvate [cytosol_0] + Galactitol 1-phosphate [cytosol_0]
   Genes: unknown genes and (fig|287.6637.peg.1636 or fig|287.6637.peg.1428) and unknown genes

16. N-Acetyl-D-glucosamine transport via PEP:Pyr PTS
   Phosphoenolpyruvate [cytosol_0] + N-Acetyl-D-glucosamine [extracellular_0] <=> Pyruvate [cytosol_0] + N-Acetyl-D-glucosamine 6-phosphate [cytosol_0]
   Genes: fig|287.6637.peg.1427 and fig|287.6637.peg.1427 and (fig|287.6637.peg.1428 or fig|287.6637.peg.1636) and unknown gene

17. arbutin transport via PEP:Pyr PTS
   Phosphoenolpyruvate [cytosol_0] + Ursin [extracellular_0] <=> Pyruvate [cytosol_0] + Arbutin-6P [cytosol_0]
   Genes: (fig|287.6637.peg.1428 or fig|287.6637.peg.1636) and unknown genes

18. D-sorbitol transport via PEP:Pyr PTS
   Phosphoenolpyruvate [cytosol_0] + Sorbitol [extracellular_0] <=> Pyruvate [cytosol_0] + Sorbitol 6-phosphate [cytosol_0]
   Genes: (fig|287.6637.peg.1636 or fig|287.6637.peg.1428) and unknown genes

19. D-mannose transport via PEP:Pyr PTS
   Phosphoenolpyruvate [cytosol_0] + D-Mannose [extracellular_0] <=> Pyruvate [cytosol_0] + D-mannose-6-phosphate [cytosol_0]
   Genes: unknown genes and (fig|287.6637.peg.1428 or fig|287.6637.peg.1636) and unknown gene

20. D glucose transport via PEP Pyr PTS
   D-Glucose [extracellular_0] + Phosphoenolpyruvate [cytosol_0] <=> Pyruvate [cytosol_0] + D-glucose-6-phosphate [cytosol_0]
   Genes: unknown genes and (fig|287.6637.peg.1428 or fig|287.6637.peg.1636) and unknown gene

21. trehalose transport via PEP:Pyr PTS
   Phosphoenolpyruvate [cytosol_0] + TRHL [extracellular_0] <=> Pyruvate [cytosol_0] + Trehalose 6-phosphate [cytosol_0]
   Genes: unknown genes and (fig|287.6637.peg.1636 or fig|287.6637.peg.1428)

22. Cadmium translocating P type ATPase, EC 3.6.3.3, 3.6.3.46, 3.A.3.-.-
   H2O [cytosol_0] + ATP [cytosol_0] + Cd2+ [cytosol_0] => ADP [cytosol_0] + Phosphate [cytosol_0] + H+ [cytosol_0] + Cd2+ [extracellular_0]
   Genes: fig|287.6637.peg.3337 or fig|287.6637.peg.1501 or fig|287.6637.peg.1201 or fig|287.6637.peg.3356 or fig|287.6637.peg.3364

23. Cob(1)alamin transport via ABC system, EC 3.6.3.33
   H2O [cytosol_0] + ATP [cytosol_0] + Cbl [extracellular_0] => ADP [cytosol_0] + Phosphate [cytosol_0] + H+ [cytosol_0] + Cbl [cytosol_0]
   Genes: unknown genes and (fig|287.6637.peg.552 or fig|287.6637.peg.4261) and unknown gene

24. H2Ot5
   H2O [cytosol_0] => H2O [extracellular_0]
   Genes: unknown gene

25. Naglutamate symport
   L-Glutamate [extracellular_0] + Na+ [extracellular_0] <=> L-Glutamate [cytosol_0] + Na+ [cytosol_0]
   Genes: fig|287.6637.peg.2022

26. Glucose dehydrogenase (ubiquinone-8 as acceptor)
   H2O [cytosol_0] + D-Glucose [cytosol_0] + Ubiquinone-8 [extracellular_0] => H+ [cytosol_0] + GLCN [cytosol_0] + Ubiquinol-8 [extracellular_0]
   Genes: fig|287.6637.peg.4443 or fig|287.6637.peg.2898

27. glycerol-3-phosphate transport in via proton symport
   H+ [extracellular_0] + Glycerol-3-phosphate [extracellular_0] <=> H+ [cytosol_0] + Glycerol-3-phosphate [cytosol_0]
   Genes: fig|287.6637.peg.6076 or fig|287.6637.peg.2104

28. NAD(P) transhydrogenase, EC 1.6.1.1
   NADH [cytosol_0] + NADP [cytosol_0] + 2 H+ [extracellular_0] <=> NAD [cytosol_0] + NADPH [cytosol_0] + 2 H+ [cytosol_0]
   Genes: (fig|287.6637.peg.267 and unknown gene) or fig|287.6637.peg.3866

29. transport of (r)-3-hydroxybutanoate [extraorganism-cytosol](passive)
   (R)-3-Hydroxybutanoate [extracellular_0] <=> (R)-3-Hydroxybutanoate [cytosol_0]
   Genes: fig|287.6637.peg.2571

30. Ammonia transport via diffusion
   NH3 [extracellular_0] <=> NH3 [cytosol_0]
   Genes: fig|287.6637.peg.6132 or fig|287.6637.peg.3916

31. arginine/ornithine antiporter
   L-Arginine [extracellular_0] + Ornithine [cytosol_0] <=> L-Arginine [cytosol_0] + Ornithine [extracellular_0]
   Genes: fig|287.6637.peg.6009

32. ARGt2
   L-Arginine [extracellular_0] + H+ [extracellular_0] <=> L-Arginine [cytosol_0] + H+ [cytosol_0]
   Genes: fig|287.6637.peg.5802

33. hexanesulfonate transport via ABC system
   H2O [cytosol_0] + ATP [cytosol_0] + hexanesulfonate [extracellular_0] => ADP [cytosol_0] + Phosphate [cytosol_0] + H+ [cytosol_0] + hexanesulfonate [cytosol_0]
   Genes: (fig|287.6637.peg.1731 or fig|287.6637.peg.255) and (fig|287.6637.peg.3395 or fig|287.6637.peg.3392 or fig|287.6637.peg.256 or fig|287.6637.peg.3391) and unknown gene

34. transport of malonate [extraorganism-cytosol](secondary symport)
   Malonate [extracellular_0] + Na+ [extracellular_0] <=> Malonate [cytosol_0] + Na+ [cytosol_0]
   Genes: fig|287.6637.peg.289 and fig|287.6637.peg.288

35. NMN permease
   Nicotinamide ribonucleotide [extracellular_0] <=> Nicotinamide ribonucleotide [cytosol_0]
   Genes: fig|287.6637.peg.2521

36. Proline specific permease
   H+ [extracellular_0] + GABA [extracellular_0] <=> H+ [cytosol_0] + GABA [cytosol_0]
   Genes: fig|287.6637.peg.197

37. nonpolar amino acid transporting ATPase, EC 3.6.3.22
   H2O [cytosol_0] + ATP [cytosol_0] + L-Methionine [extracellular_0] => ADP [cytosol_0] + Phosphate [cytosol_0] + L-Methionine [cytosol_0] + H+ [cytosol_0]
   Genes: unknown gene and (fig|287.6637.peg.6356 or fig|287.6637.peg.2960 or fig|287.6637.peg.1188) and (fig|287.6637.peg.2962 or fig|287.6637.peg.6355)

38. cytochrome oxidase bo3 (ubiquinol-8: 2.5 protons)
   0.5 O2 [cytosol_0] + 2.5 H+ [cytosol_0] + Ubiquinol-8 [cytosol_0] => H2O [cytosol_0] + 2.5 H+ [extracellular_0] + Ubiquinone-8 [cytosol_0]
   Genes: fig|287.6637.peg.4213 or fig|287.6637.peg.4211 or fig|287.6637.peg.4210 or fig|287.6637.peg.4212 or (fig|287.6637.peg.1190 and fig|287.6637.peg.1191) or (unknown gene and fig|287.6637.peg.2119 and unknown genes and fig|287.6637.peg.5171 and unknown genes

39. zinc transport via ABC system, EC 3.A.1.15.-, 7.2.2.s
   H2O [cytosol_0] + ATP [cytosol_0] + Zn2+ [extracellular_0] => ADP [cytosol_0] + Phosphate [cytosol_0] + Zn2+ [cytosol_0] + H+ [cytosol_0]
   Genes: unknown genes and fig|287.6637.peg.6351

40. Hexadecanoate transport via proton symport
   H+ [extracellular_0] + Palmitate [extracellular_0] <=> H+ [cytosol_0] + Palmitate [cytosol_0]
   Genes: fig|287.6637.peg.4244 or fig|287.6637.peg.5338 or fig|287.6637.peg.2307

41. ATP phosphohydrolase polar amino acid importing, EC 3.6.3.21
   H2O [cytosol_0] + ATP [cytosol_0] + L-Histidine [extracellular_0] => ADP [cytosol_0] + Phosphate [cytosol_0] + H+ [cytosol_0] + L-Histidine [cytosol_0]
   Genes: fig|287.6637.peg.3791 or fig|287.6637.peg.3793 or fig|287.6637.peg.3792

42. ethanesulfonate transport via ABC system
   H2O [cytosol_0] + ATP [cytosol_0] + ethanesulfonate [extracellular_0] => ADP [cytosol_0] + Phosphate [cytosol_0] + H+ [cytosol_0] + ethanesulfonate [cytosol_0]
   Genes: unknown gene and (fig|287.6637.peg.3395 or fig|287.6637.peg.256 or fig|287.6637.peg.3392 or fig|287.6637.peg.3391) and (fig|287.6637.peg.255 or fig|287.6637.peg.1731)

43. ATP phosphohydrolase taurine importing, EC 3.6.3.36, 3.A.1.17.-
   H2O [cytosol_0] + ATP [cytosol_0] + Taurine [extracellular_0] => ADP [cytosol_0] + Phosphate [cytosol_0] + H+ [cytosol_0] + Taurine [cytosol_0]
   Genes: unknown gene and (fig|287.6637.peg.3395 or fig|287.6637.peg.3392 or fig|287.6637.peg.256 or fig|287.6637.peg.3391) and (fig|287.6637.peg.1731 or fig|287.6637.peg.255)

44. D serine transport via proton symport, EC 2.A.3.1.-
   H+ [extracellular_0] + D-Serine [extracellular_0] <=> H+ [cytosol_0] + D-Serine [cytosol_0]
   Genes: fig|287.6637.peg.295

45. spermidine transport via ABC system, EC 3.6.3.31
   H2O [cytosol_0] + ATP [cytosol_0] + Spermidine [extracellular_0] => ADP [cytosol_0] + Phosphate [cytosol_0] + H+ [cytosol_0] + Spermidine [cytosol_0]
   Genes: fig|287.6637.peg.412 and fig|287.6637.peg.414 and unknown genes and fig|287.6637.peg.413 and unknown genes

46. SERt2, EC 2.A.42.-.-
   L-Serine [extracellular_0] + H+ [extracellular_0] <=> L-Serine [cytosol_0] + H+ [cytosol_0]
   Genes: fig|287.6637.peg.295

47. D methionine transport via ABC system, EC 7.4.2.j
   H2O [cytosol_0] + ATP [cytosol_0] + D-Methionine [extracellular_0] => ADP [cytosol_0] + Phosphate [cytosol_0] + H+ [cytosol_0] + D-Methionine [cytosol_0]
   Genes: unknown gene and (fig|287.6637.peg.6355 or fig|287.6637.peg.2962) and (fig|287.6637.peg.1188 or fig|287.6637.peg.2960 or fig|287.6637.peg.6356)

48. formate dehydrogenase (quinone-8: 2 protons), EC 1.2.2.1
   Formate [cytosol_0] + 3 H+ [cytosol_0] + Ubiquinone-8 [cytosol_0] => CO2 [cytosol_0] + 2 H+ [extracellular_0] + Ubiquinol-8 [cytosol_0]
   Genes: unknown gene and fig|287.6637.peg.5621 and unknown gene and fig|287.6637.peg.5622 and unknown gene and fig|287.6637.peg.5620 and unknown gene

49. L-alanine transport in via proton symport
   L-Alanine [extracellular_0] + H+ [extracellular_0] <=> L-Alanine [cytosol_0] + H+ [cytosol_0]
   Genes: fig|287.6637.peg.2858

50. putrescine transport via ABC system, EC 3.6.3.31
   H2O [cytosol_0] + ATP [cytosol_0] + Putrescine [extracellular_0] => ADP [cytosol_0] + Phosphate [cytosol_0] + H+ [cytosol_0] + Putrescine [cytosol_0]
   Genes: unknown genes and fig|287.6637.peg.413 and fig|287.6637.peg.414 and fig|287.6637.peg.412 and unknown genes

51. Xanthine ion-coupled transport, EC 2.A.40.-.-
   H+ [extracellular_0] + XAN [extracellular_0] <=> H+ [cytosol_0] + XAN [cytosol_0]
   Genes: fig|287.6637.peg.236

52. NADH dehydrogenase (ubiquinone-8 & 3.5 protons), EC 1.6.5.3
   NADH [cytosol_0] + 4.5 H+ [cytosol_0] + Ubiquinone-8 [cytosol_0] <=> NAD [cytosol_0] + 3.5 H+ [extracellular_0] + Ubiquinol-8 [cytosol_0]
   Genes: fig|287.6637.peg.3436 and fig|287.6637.peg.3446 and fig|287.6637.peg.3436 and (fig|287.6637.peg.3439 or fig|287.6637.peg.3438) and fig|287.6637.peg.3447 and fig|287.6637.peg.3444 and fig|287.6637.peg.3440 and fig|287.6637.peg.3441 and fig|287.6637.peg.3445 and fig|287.6637.peg.3437 and fig|287.6637.peg.3443 and fig|287.6637.peg.3442 and (fig|287.6637.peg.3434 or fig|287.6637.peg.2438) and fig|287.6637.peg.3435

53. allantoin transport in via proton symport
   H+ [extracellular_0] + Allantoin [extracellular_0] <=> H+ [cytosol_0] + Allantoin [cytosol_0]
   Genes: fig|287.6637.peg.564

54. D alanine transport via proton symport, EC 2.A.3.1.-
   H+ [extracellular_0] + D-Alanine [extracellular_0] <=> H+ [cytosol_0] + D-Alanine [cytosol_0]
   Genes: fig|287.6637.peg.295 or fig|287.6637.peg.2858 or (unknown gene and fig|287.6637.peg.295)

55. cytosine transport in via proton symport
   H+ [extracellular_0] + Cytosine [extracellular_0] <=> H+ [cytosol_0] + Cytosine [cytosol_0]
   Genes: (fig|287.6637.peg.556 and unknown gene) or fig|287.6637.peg.564

56. K importing ATPase, EC 3.6.3.10, 3.6.3.12, 7.2.2.d
   H2O [cytosol_0] + ATP [cytosol_0] + K+ [extracellular_0] => ADP [cytosol_0] + Phosphate [cytosol_0] + H+ [cytosol_0] + K+ [cytosol_0]
   Genes: fig|287.6637.peg.2172 or fig|287.6637.peg.2171 or fig|287.6637.peg.2173

57. Thiamine transporter
   H+ [extracellular_0] + Thiamin [extracellular_0] <=> H+ [cytosol_0] + Thiamin [cytosol_0]
   Genes: fig|287.6637.peg.564

58. L-lactate reversible transport via proton symport
   H+ [extracellular_0] + L-Lactate [extracellular_0] <=> H+ [cytosol_0] + L-Lactate [cytosol_0]
   Genes: fig|287.6637.peg.5579

59. Isethionate transport via ABC system
   H2O [cytosol_0] + ATP [cytosol_0] + Isethionate [extracellular_0] => ADP [cytosol_0] + Phosphate [cytosol_0] + H+ [cytosol_0] + Isethionate [cytosol_0]
   Genes: (fig|287.6637.peg.3395 or fig|287.6637.peg.3392 or fig|287.6637.peg.3391 or fig|287.6637.peg.256) and (fig|287.6637.peg.1731 or fig|287.6637.peg.255) and unknown gene

60. butanesulfonate transport via ABC system
   H2O [cytosol_0] + ATP [cytosol_0] + butanesulfonate [extracellular_0] => ADP [cytosol_0] + Phosphate [cytosol_0] + H+ [cytosol_0] + butanesulfonate [cytosol_0]
   Genes: (fig|287.6637.peg.3395 or fig|287.6637.peg.3392 or fig|287.6637.peg.3391 or fig|287.6637.peg.256) and (fig|287.6637.peg.255 or fig|287.6637.peg.1731) and unknown gene

61. Inorganic phosphate transporter, EC 2.A.20.-.-
   Phosphate [cytosol_0] + H+ [cytosol_0] => Phosphate [extracellular_0] + H+ [extracellular_0]
   Genes: fig|287.6637.peg.6047 or (fig|287.6637.peg.570 or fig|287.6637.peg.5027)

62. L-tryptophan transport in via proton symport, EC 2.A.3.1.-
   L-Tryptophan [extracellular_0] + H+ [extracellular_0] <=> L-Tryptophan [cytosol_0] + H+ [cytosol_0]
   Genes: fig|287.6637.peg.6282 or (fig|287.6637.peg.4720 or fig|287.6637.peg.3875)

63. sulfate transporting ATPase, EC 3.6.3.25
   H2O [cytosol_0] + ATP [cytosol_0] + Sulfate [extracellular_0] => ADP [cytosol_0] + Phosphate [cytosol_0] + Sulfate [cytosol_0] + H+ [cytosol_0]
   Genes: fig|287.6637.peg.390 and fig|287.6637.peg.389 and fig|287.6637.peg.392 and fig|287.6637.peg.391

64. sulfate transport in via proton symport, EC 2.A.53.-.-
   Sulfate [extracellular_0] + H+ [extracellular_0] <=> Sulfate [cytosol_0] + H+ [cytosol_0]
   Genes: fig|287.6637.peg.29 or fig|287.6637.peg.3187

65. ATP phosphohydrolase ferric ion transporting, EC 3.6.3.30, 7.2.2.e
   H2O [cytosol_0] + ATP [cytosol_0] + fe3 [extracellular_0] => ADP [cytosol_0] + Phosphate [cytosol_0] + H+ [cytosol_0] + fe3 [cytosol_0]
   Genes: unknown gene

66. Proton sodium antiport
   H+ [cytosol_0] + Na+ [extracellular_0] <=> H+ [extracellular_0] + Na+ [cytosol_0]
   Genes: fig|287.6637.peg.1450 or fig|287.6637.peg.1531 or (unknown gene and fig|287.6637.peg.1531)

67. Nitrate reductase (Menaquinol-8)
   2 H+ [cytosol_0] + Nitrate [cytosol_0] + Menaquinol 8 [cytosol_0] <=> H2O [cytosol_0] + 2 H+ [extracellular_0] + Nitrite [cytosol_0] + Menaquinone 8 [cytosol_0]
   Genes: fig|287.6637.peg.2325 or (fig|287.6637.peg.1251 and fig|287.6637.peg.1249 and fig|287.6637.peg.1252 and fig|287.6637.peg.1250)

68. Tetradecanoate transport via proton symport
   H+ [extracellular_0] + Myristic acid [extracellular_0] <=> H+ [cytosol_0] + Myristic acid [cytosol_0]
   Genes: fig|287.6637.peg.2307 or fig|287.6637.peg.4244 or fig|287.6637.peg.5338

69. manganese transport in via proton symport, EC 2.A.55.-.-
   Mn2+ [extracellular_0] + H+ [extracellular_0] => Mn2+ [cytosol_0] + H+ [cytosol_0]
   Genes: fig|287.6637.peg.5073 or fig|287.6637.peg.4788

70. cobalt transport in/out via permease (no H+)
   Co2+ [cytosol_0] <=> Co2+ [extracellular_0]
   Genes: fig|287.6637.peg.2317 or fig|287.6637.peg.6111 or fig|287.6637.peg.2428 or fig|287.6637.peg.105

71. Nitrate reductase (Ubiquinol-8), EC 1.7.99.4
   2 H+ [cytosol_0] + Nitrate [cytosol_0] + Ubiquinol-8 [cytosol_0] => H2O [cytosol_0] + 2 H+ [extracellular_0] + Nitrite [cytosol_0] + Ubiquinone-8 [cytosol_0]
   Genes: (fig|287.6637.peg.1252 and fig|287.6637.peg.1249 and fig|287.6637.peg.1251 and fig|287.6637.peg.1250) or (fig|287.6637.peg.4379 and unknown genes and fig|287.6637.peg.4378)

72. L-methionine S-oxide transport via ABC system
   H2O [cytosol_0] + ATP [cytosol_0] + L-Methionine S-oxide [extracellular_0] => ADP [cytosol_0] + Phosphate [cytosol_0] + H+ [cytosol_0] + L-Methionine S-oxide [cytosol_0]
   Genes: unknown gene and (fig|287.6637.peg.2960 or fig|287.6637.peg.6356 or fig|287.6637.peg.1188) and (fig|287.6637.peg.6355 or fig|287.6637.peg.2962)

73. Mercury (Hg+2) ABC transporter
   H2O [cytosol_0] + ATP [cytosol_0] + Hg2+ [cytosol_0] => ADP [cytosol_0] + Phosphate [cytosol_0] + H+ [cytosol_0] + Hg2+ [extracellular_0]
   Genes: fig|287.6637.peg.3364 or fig|287.6637.peg.3356 or fig|287.6637.peg.1201 or fig|287.6637.peg.1501 or fig|287.6637.peg.3337

74. ethanolamine transport in/out via proton symport, EC 2.A.3.5.-
   H+ [extracellular_0] + Aminoethanol [extracellular_0] <=> H+ [cytosol_0] + Aminoethanol [cytosol_0]
   Genes: fig|287.6637.peg.1093

75. cysteate transport via ABC system
   H2O [cytosol_0] + ATP [cytosol_0] + L-Cysteate [extracellular_0] => ADP [cytosol_0] + Phosphate [cytosol_0] + H+ [cytosol_0] + L-Cysteate [cytosol_0]
   Genes: unknown gene and (fig|287.6637.peg.3395 or fig|287.6637.peg.3392 or fig|287.6637.peg.3391 or fig|287.6637.peg.256) and (fig|287.6637.peg.1731 or fig|287.6637.peg.255)

76. phosphate transport inout via three Na symporter, EC 2.A.58.-.-
   Phosphate [extracellular_0] + 3 Na+ [extracellular_0] <=> Phosphate [cytosol_0] + 3 Na+ [cytosol_0]
   Genes: fig|287.6637.peg.6325 or fig|287.6637.peg.5633

77. MOPS transport via ABC system
   H2O [cytosol_0] + ATP [cytosol_0] + MOPS [extracellular_0] => ADP [cytosol_0] + Phosphate [cytosol_0] + H+ [cytosol_0] + MOPS [cytosol_0]
   Genes: (fig|287.6637.peg.3395 or fig|287.6637.peg.3392 or fig|287.6637.peg.256 or fig|287.6637.peg.3391) and (fig|287.6637.peg.255 or fig|287.6637.peg.1731) and unknown gene

78. cytochrome oxidase bd (menaquinol-8: 2 protons)
   0.5 O2 [cytosol_0] + 2 H+ [cytosol_0] + Menaquinol 8 [cytosol_0] => H2O [cytosol_0] + 2 H+ [extracellular_0] + Menaquinone 8 [cytosol_0]
   Genes: fig|287.6637.peg.4213 or fig|287.6637.peg.1190 or fig|287.6637.peg.5171 or fig|287.6637.peg.4211 or fig|287.6637.peg.1191 or fig|287.6637.peg.2119 or fig|287.6637.peg.4210 or fig|287.6637.peg.4212

79. Hypoxanthine ion-coupled transport
   H+ [extracellular_0] + HYXN [extracellular_0] <=> H+ [cytosol_0] + HYXN [cytosol_0]
   Genes: fig|287.6637.peg.5526 or fig|287.6637.peg.2050

80. sulfoacetate transport via ABC system
   H2O [cytosol_0] + ATP [cytosol_0] + Sulfoacetate [extracellular_0] => ADP [cytosol_0] + Phosphate [cytosol_0] + H+ [cytosol_0] + Sulfoacetate [cytosol_0]
   Genes: (fig|287.6637.peg.3395 or fig|287.6637.peg.3392 or fig|287.6637.peg.3391 or fig|287.6637.peg.256) and (fig|287.6637.peg.255 or fig|287.6637.peg.1731) and unknown gene

81. cytochrome-c oxidase (H+/e- = 2), EC 1.9.3.1
   0.5 O2 [cytosol_0] + 6 H+ [cytosol_0] + 2 Cytochrome c2+ [cytosol_0] <=> H2O [cytosol_0] + 4 H+ [extracellular_0] + 2 Cytochrome c3+ [cytosol_0]
   Genes: fig|287.6637.peg.173 and fig|287.6637.peg.176 and fig|287.6637.peg.174 and unknown gene

82. thiosulfate transport via ABC system, EC 3.6.3.25, 7.3.2.d
   H2O [cytosol_0] + ATP [cytosol_0] + H2S2O3 [extracellular_0] => ADP [cytosol_0] + Phosphate [cytosol_0] + H+ [cytosol_0] + H2S2O3 [cytosol_0]
   Genes: fig|287.6637.peg.392 or fig|287.6637.peg.389

83. TYRt6, EC 2.A.3.1.-
   H+ [extracellular_0] + L-Tyrosine [extracellular_0] <=> H+ [cytosol_0] + L-Tyrosine [cytosol_0]
   Genes: fig|287.6637.peg.3875 or fig|287.6637.peg.4720

84. O2 transport via diffusion
   O2 [extracellular_0] <=> O2 [cytosol_0]
   Genes: unknown gene

85. choline transport via proton symport
   H+ [extracellular_0] + Choline [extracellular_0] <=> H+ [cytosol_0] + Choline [cytosol_0]
   Genes: fig|287.6637.peg.1186 or fig|287.6637.peg.6221

86. methanesulfonate transport via ABC system
   H2O [cytosol_0] + ATP [cytosol_0] + methanesulfonate [extracellular_0] => ADP [cytosol_0] + Phosphate [cytosol_0] + H+ [cytosol_0] + methanesulfonate [cytosol_0]
   Genes: (fig|287.6637.peg.3391 or fig|287.6637.peg.3392 or fig|287.6637.peg.256 or fig|287.6637.peg.3395) and (fig|287.6637.peg.255 or fig|287.6637.peg.1731) and unknown gene

87. Uracil permease, EC 2.A.40.-.-
   H+ [extracellular_0] + Uracil [extracellular_0] <=> H+ [cytosol_0] + Uracil [cytosol_0]
   Genes: fig|287.6637.peg.564 or fig|287.6637.peg.5405

88. Octadecanoate transport via proton symport
   H+ [extracellular_0] + ocdca [extracellular_0] <=> H+ [cytosol_0] + ocdca [cytosol_0]
   Genes: fig|287.6637.peg.4244 or fig|287.6637.peg.5338 or fig|287.6637.peg.2307

89. Potassium uptake, EC 1.A.1.-.-
   K+ [extracellular_0] <=> K+ [cytosol_0]
   Genes: fig|287.6637.peg.5947 or fig|287.6637.peg.4137

90. PHEt6, EC 2.A.3.1.-
   L-Phenylalanine [extracellular_0] + H+ [extracellular_0] <=> L-Phenylalanine [cytosol_0] + H+ [cytosol_0]
   Genes: (fig|287.6637.peg.3875 or fig|287.6637.peg.4720) and unknown gene

91. Maltose permease MAL31, EC 2.A.56.-.-
   H+ [extracellular_0] + L-Malate [extracellular_0] <=> H+ [cytosol_0] + L-Malate [cytosol_0]
   Genes: fig|287.6637.peg.187

92. CO2 transporter via diffusion
   CO2 [extracellular_0] <=> CO2 [cytosol_0]
   Genes: unknown gene

93. transport of 4-hydroxybenzyl alcohol [extraorganism-cytosol](passive)
   4-Hydroxy-benzylalcohol [cytosol_0] => 4-Hydroxy-benzylalcohol [extracellular_0]
   Genes: unknown gene

94. chlorideion transport out via diffusion
   Cl- [extracellular_0] => Cl- [cytosol_0]
   Genes: unknown gene

95. calcium transport in/out via proton antiporter, EC 2.A.19.-.-
   H+ [cytosol_0] + Ca2+ [extracellular_0] => H+ [extracellular_0] + Ca2+ [cytosol_0]
   Genes: unknown gene

96. NaProline L symporter
   L-Proline [extracellular_0] + Na+ [extracellular_0] <=> L-Proline [cytosol_0] + Na+ [cytosol_0]
   Genes: fig|287.6637.peg.4815

97. EX_pro_L_e
   L-Proline [cytosol_0] <=> L-Proline [extracellular_0]
   Genes: fig|287.6637.peg.6216

98. L-proline transport in via proton symport
   H+ [extracellular_0] + L-Proline [extracellular_0] <=> H+ [cytosol_0] + L-Proline [cytosol_0]
   Genes: fig|287.6637.peg.6216

99. Lysine/Cadaverine antiporter
   L-Lysine [extracellular_0] + H+ [extracellular_0] + Cadaverine [cytosol_0] <=> L-Lysine [cytosol_0] + H+ [cytosol_0] + Cadaverine [extracellular_0]
   Genes: fig|287.6637.peg.2368

100. L-lysine reversible transport via proton symport
   L-Lysine [extracellular_0] + H+ [extracellular_0] <=> L-Lysine [cytosol_0] + H+ [cytosol_0]
   Genes: fig|287.6637.peg.5384

101. L lysine transport out via proton antiport reversible
   L-Lysine [cytosol_0] + H+ [extracellular_0] <=> L-Lysine [extracellular_0] + H+ [cytosol_0]
   Genes: fig|287.6637.peg.968 or fig|287.6637.peg.3783 or fig|287.6637.peg.3510 or fig|287.6637.peg.1526

102. Copper transport via ABC system
   H2O [cytosol_0] + ATP [cytosol_0] + Cu2+ [extracellular_0] => ADP [cytosol_0] + Phosphate [cytosol_0] + Cu2+ [cytosol_0] + H+ [cytosol_0]
   Genes: fig|287.6637.peg.3364 or fig|287.6637.peg.3356 or fig|287.6637.peg.2081 or fig|287.6637.peg.1201 or fig|287.6637.peg.3337 or fig|287.6637.peg.1501

103. Copper transporting ATPase, EC 3.6.3.-, 3.6.3.4, 3.A.3.-.-
   H2O [cytosol_0] + ATP [cytosol_0] + Cu2+ [cytosol_0] => ADP [cytosol_0] + Phosphate [cytosol_0] + Cu2+ [extracellular_0] + H+ [cytosol_0]
   Genes: fig|287.6637.peg.1201 or fig|287.6637.peg.1501 or fig|287.6637.peg.3337 or fig|287.6637.peg.3364 or fig|287.6637.peg.3356 or fig|287.6637.peg.2081

104. Mg2 importing ATPase, EC 3.6.3.2, 7.2.2.m
   H2O [cytosol_0] + ATP [cytosol_0] + Mg [extracellular_0] => ADP [cytosol_0] + Phosphate [cytosol_0] + H+ [cytosol_0] + Mg [cytosol_0]
   Genes: unknown gene

105. magnesium transport in/out via permease (no H+), EC 1.A.35.-.-
   Mg [cytosol_0] <=> Mg [extracellular_0]
   Genes: fig|287.6637.peg.105 or fig|287.6637.peg.2428 or fig|287.6637.peg.2317 or fig|287.6637.peg.6111

Subsystem: Transport